Nitrogen metabolism in Treponema pallidum subsp. pertenue (strain Samoa D)
Subsystem of Path2Models BMID000000140755, a genome-scale metabolic model of Treponema pallidum subsp. pertenue (strain Samoa D). It holds 4 reactions and 1 gene.
The model assigns no subsystems; reactions are grouped by the KEGG pathway of their KEGG reaction, so a group may be only a fragment of its pathway. Arrows are two-way because the pipeline did not curate directions.

1. L-Glutamate:NADP+ oxidoreductase (transaminating) (MNXR31609_i), EC 1.4.1.13
   H(+) + 2-oxoglutarate + L-glutamine zwitterion + NADPH <=> NADP(+) + 2 L-glutamate  (intracellular)
   Genes: TPESAMD_0735

2. L-glutamate:NAD+ oxidoreductase (transaminating) (MNXR31608_i), EC 1.4.1.14
   H(+) + NADH(2-) + 2-oxoglutarate + L-glutamine zwitterion <=> NAD(+) + 2 L-glutamate  (intracellular)
   Genes: TPESAMD_0735

3. L-glutamate:NAD+ oxidoreductase (deaminating) (MNXR32818_i), EC 1.4.1.2, 1.4.1.3, 1.4.1.4
   H2O + NAD(+) + L-glutamate <=> H(+) + NADH(2-) + NH4(+) + 2-oxoglutarate  (intracellular)
   Genes: TPESAMD_0735

4. L-Glutamate:NADP+ oxidoreductase (deaminating) (MNXR33333_i), EC 1.4.1.13, 1.4.1.2, 1.4.1.3, 1.4.1.4
   H2O + NADP(+) + L-glutamate <=> H(+) + NH4(+) + 2-oxoglutarate + NADPH  (intracellular)
   Genes: TPESAMD_0735